A KEGG organism pathway
Organism: Lapidilactobacillus dextrinicus (Prokaryotes > Bacteria > Bacilli > Lapidilactobacillus)
Derived from the reference map by orthology, which does not show that the pathway is active here.
Only part of this genome's gene assignments is listed here.

Reactions
- Hydrogen sulfide => L-Cysteine. O-Acetyl-L-serine + Hydrogen sulfide <=> L-Cysteine + Acetate (R00897, EC 2.5.1.47). Catalysed by cysteine synthase: cysK (LH506_06620).

This pathway is Sulfur cycle - Lapidilactobacillus dextrinicus.
KEGG pathway ldx01320
Class: Pathway map

Modules complete in this genome
- Cysteine biosynthesis, serine => cysteine (M00021)
